One subsystem of Path2Models BMID000000140782, a genome-scale metabolic model of Halomonas elongata (strain ATCC 33173 / DSM 2581 / NBRC 15536 / NCIMB 2198 / 1H9): 63 reactions and 74 genes.
The model assigns no subsystems; reactions are grouped by the KEGG pathway of their KEGG reaction, so a group may be only a fragment of its pathway. Arrows are two-way because the pipeline did not curate directions.

- UDP + ADP <=> ATP + UMP(2-) in the intracellular. ATP:UMP phosphotransferase (EC 2.7.4.14, 2.7.4.22, 2.7.4.25, 2.7.4.4), encoded by pyrH or cmk or MetaCyc_GJEE_1768_MONOMER or MetaCyc_GJEE_2873_MONOMER.
- uracil + 5-phosphoribosyl diphosphate <=> diphosphate(3-) + UMP(2-) in the intracellular. UMP:diphosphate phospho-alpha-D-ribosyltransferase (EC 2.4.2.9), encoded by upp or MetaCyc_GJEE_2046_MONOMER.
- orotate + 5-phosphoribosyl diphosphate <=> diphosphate(3-) + orotidine 5'-phosphate(3-) in the intracellular. Orotidine-5'-phosphate:diphosphate phospho-alpha-D-ribosyl-transferase (EC 2.4.2.10), encoded by pyrE or MetaCyc_GJEE_3476_MONOMER.
- H(+) + orotidine 5'-phosphate(3-) <=> CO(2) + UMP(2-) in the intracellular. orotidine-5'-phosphate carboxy-lyase (UMP-forming) (EC 4.1.1.23), encoded by pyrF or MetaCyc_GJEE_1925_MONOMER.
- 2 H(+) + H2O + N-carbamoyl-beta-alaninate <=> CO(2) + beta-alanine zwitterion + NH4(+) in the intracellular. N-Carbamoyl-beta-alanine amidohydrolase (EC 3.5.1.6), encoded by MetaCyc_GJEE_1010_MONOMER or MetaCyc_GJEE_2323_MONOMER.
- H(+) + H2O + CTP(3-) <=> UTP (3-) + NH4(+) in the intracellular. CTP aminohydrolase (EC 3.5.4.13), encoded by dcd.
- 2 H(+) + CTP(3-) + ADP + phosphate <=> UTP (3-) + NH4(+) + ATP in the intracellular. UTP:ammonia ligase (ADP-forming) (EC 6.3.4.2), encoded by HELO_RS15075.
- H(+) + H2O + cytidine <=> NH4(+) + uridine in the intracellular. Cytidine aminohydrolase (EC 3.5.4.5), encoded by cdd or MetaCyc_GJEE_689_MONOMER or MetaCyc_GJEE_2222_MONOMER.
- H(+) + H2O + cytosine <=> NH4(+) + uracil in the intracellular. Cytosine aminohydrolase (EC 3.5.4.1), encoded by HELO_RS04125 or MetaCyc_GJEE_797_MONOMER.
- H(+) + H2O + dCTP(3-) <=> NH4(+) + dUTP(3-) in the intracellular. dCTP aminohydrolase (EC 3.5.4.13, 3.5.4.14), encoded by dcd or MetaCyc_GJEE_1333_MONOMER.
- thioredoxin disulfide + H2O + dUTP(3-) <=> UTP (3-) + thioredoxin in the intracellular. 2'-Deoxyuridine 5'-triphosphate:oxydized-thioredoxin 2'-oxidoreductase (EC 1.17.4.2), encoded by HELO_RS03380.
- thioredoxin + UDP <=> thioredoxin disulfide + H2O + dUDP in the intracellular. 2'-Deoxyuridine 5'-diphosphate:oxidized-thioredoxin 2'-oxidoreductase (EC 1.17.4.1), encoded by HELO_RS15770 or HELO_RS15775 or nrdE or nrdF or MetaCyc_GJEE_2961_MONOMER or MetaCyc_GJEE_2962_MONOMER or MetaCyc_GJEE_3516_MONOMER or MetaCyc_GJEE_3517_MONOMER.
- H(+) + ATP + dUDP <=> dUTP(3-) + ADP in the intracellular. ATP:dUDP phosphotransferase (EC 2.7.4.6), encoded by ndk.
- H2O + dUTP(3-) <=> H(+) + diphosphate(3-) + dUMP in the intracellular. dUTP nucleotidohydrolase (EC 3.6.1.19, 3.6.1.23), encoded by dut or rdgB or MetaCyc_GJEE_2899_MONOMER.
- dUDP + ADP <=> dUMP + ATP in the intracellular. ATP:dUMP phosphotransferase (EC 2.7.4.14, 2.7.4.22, 2.7.4.25, 2.7.4.4, 2.7.4.9, 2.7.4.-), encoded by tmk.
- (6R)-5,10-methylenetetrahydrofolate + dUMP <=> dTMP + dihydrofolate(2-) in the intracellular. 5,10-Methylenetetrahydrofolate:dUMP C-methyltransferase (EC 2.1.1.45), encoded by HELO_RS03740 or MetaCyc_GJEE_722_MONOMER.
- dTDP + ADP <=> dTMP + ATP in the intracellular. ATP:dTMP phosphotransferase (EC 2.7.4.12, 2.7.4.9), encoded by tmk or MetaCyc_GJEE_1039_MONOMER.
- H2O + dTMP <=> thymidine + phosphate in the intracellular. Thymidylate 5'-phosphohydrolase (EC 3.1.3.35, 3.1.3.5), encoded by surE.
- thymidine + phosphate <=> thymine + 2-deoxy-alpha-D-ribose 1-phosphate(2-) in the intracellular. thymidine:phosphate deoxy-alpha-D-ribosyltransferase (EC 2.4.2.2, 2.4.2.4), encoded by deoA or MetaCyc_GJEE_2219_MONOMER.
- 2'-deoxyuridine + phosphate <=> uracil + 2-deoxy-alpha-D-ribose 1-phosphate(2-) in the intracellular. deoxyuridine:orthophosphate 2-deoxy-D-ribosyltransferase (EC 2.4.2.1, 2.4.2.2, 2.4.2.23, 2.4.2.4), encoded by deoD or deoA.
- uridine + phosphate <=> uracil + alpha-D-ribose 1-phosphate(2-) in the intracellular. Uridine:phosphate alpha-D-ribosyltransferase (EC 2.4.2.2, 2.4.2.3), no gene assigned.
- H(+) + uracil + NADPH <=> NADP(+) + 5,6-dihydrouracil in the intracellular. 5,6-Dihydrouracil:NADP+ oxidoreductase (EC 1.3.1.1, 1.3.1.2), no gene assigned.
- H2O + 5,6-dihydrouracil <=> H(+) + N-carbamoyl-beta-alaninate in the intracellular. 5,6-Dihydrouracil amidohydrolase (EC 3.5.2.2), no gene assigned.
- H(+) + thioredoxin disulfide + NADPH <=> thioredoxin + NADP(+) in the intracellular. NADPH:oxidized-thioredoxin oxidoreductase (EC 1.6.4.5, 1.8.1.9), encoded by trxB or MetaCyc_GJEE_2885_MONOMER.
- H(+) + thymine + NADPH <=> NADP(+) + 5,6-dihydrothymine in the intracellular. 5,6-Dihydrothymine:NADP+ oxidoreductase (EC 1.3.1.2), no gene assigned.
- H2O + 5,6-dihydrothymine <=> H(+) + 3-ureido-isobutyrate in the intracellular. 5,6-Dihydrothymine amidohydrolase (EC 3.5.2.2), no gene assigned.
- thioredoxin + CTP(3-) <=> thioredoxin disulfide + H2O + dCTP(3-) in the intracellular. 2'-Deoxyuridine 5'-triphosphate:oxydized-thioredoxin 2'-oxidoreductase (EC 1.17.4.2), encoded by HELO_RS03380.
- H(+) + ATP + dCDP <=> dCTP(3-) + ADP in the intracellular. ATP:dCDP phosphotransferase (EC 2.7.4.6), encoded by ndk or MetaCyc_GJEE_406_MONOMER.
- diphosphate(3-) + DNA <=> dCTP(3-) + DNA in the intracellular. Deoxycytidine triphosphate:DNA deoxynucleotidyltransferase (DNA-directed) (EC 2.7.7.7), encoded by dnaN or HELO_RS01875 or HELO_RS05410 or dnaX or holA or dnaQ or HELO_RS09580 or HELO_RS13425 or HELO_RS14005 or dnaE or polA.
- diphosphate(3-) + DNA <=> dTTP(3-) + DNA in the intracellular. deoxythymidine triphosphate:DNA deoxynucleotidyltransferase (DNA-directed) (EC 2.7.7.7), encoded by dnaN or HELO_RS01875 or HELO_RS05410 or dnaX or holA or dnaQ or HELO_RS09580 or HELO_RS13425 or HELO_RS14005 or dnaE or polA.
- H(+) + dTDP + ATP <=> dTTP(3-) + ADP in the intracellular. ATP:dTDP phosphotransferase (EC 2.7.4.6), encoded by ndk or MetaCyc_GJEE_406_MONOMER.
- thioredoxin + CDP <=> thioredoxin disulfide + H2O + dCDP in the intracellular. 2'-Deoxycytidine diphosphate:oxidized-thioredoxin 2'-oxidoreductase (EC 1.17.4.1), encoded by HELO_RS15770 or HELO_RS15775 or nrdE or nrdF.
- dCDP + ADP <=> dCMP(2-) + ATP in the intracellular. ATP:dCMP phosphotransferase (EC 2.7.4.14, 2.7.4.25, 2.7.4.-), encoded by cmk or MetaCyc_GJEE_1768_MONOMER.
- H2O + dCMP(2-) <=> 2'-deoxycytidine + phosphate in the intracellular. 2'-Deoxycytidine 5'-monophosphate phosphohydrolase (EC 3.1.3.-, 3.1.3.5), encoded by surE.
- H(+) + H2O + 2'-deoxycytidine <=> NH4(+) + 2'-deoxyuridine in the intracellular. Deoxycytidine aminohydrolase (EC 3.5.4.14, 3.5.4.5), encoded by cdd.
- H(+) + H2O + 5-methylcytosine <=> NH4(+) + thymine in the intracellular. 5-Methylcytosine aminohydrolase (EC 3.5.4.1), encoded by HELO_RS04125.
- H2O + dCDP <=> H(+) + dCMP(2-) + phosphate in the intracellular. dCDP nucleotidohydrolase (EC 3.6.1.12, 3.6.1.15, 3.6.1.19, 3.6.1.6, 3.6.1.9), encoded by cmk.
- H(+) + dTMP + ADP <=> ATP + thymidine in the intracellular. ATP:thymidine 5'-phosphotransferase (EC 2.7.1.21), no gene assigned.
- diphosphate(3-) + A 3'-phosphopolynucleotide <=> UTP (3-) + A 3'-phosphopolynucleotide in the intracellular. UTP:RNA uridylyltransferase (EC 2.7.7.48, 2.7.7.52, 2.7.7.6), encoded by rpoB or rpoC or HELO_RS01370 or rpoZ.
- UDP + A 3'-phosphopolynucleotide <=> A 3'-phosphopolynucleotide + phosphate in the intracellular. polyribonucleotide:phosphate uridylyltransferase (EC 2.7.7.8), encoded by pnp.
- A 3'-phosphopolynucleotide + CTP(3-) <=> diphosphate(3-) + A 3'-phosphopolynucleotide in the intracellular. CTP:RNA cytidylyltransferase (DNA-directed) (EC 2.7.7.48, 2.7.7.6), encoded by rpoB or rpoC or HELO_RS01370 or rpoZ.
- CDP + A 3'-phosphopolynucleotide <=> A 3'-phosphopolynucleotide + phosphate in the intracellular. polyribonucleotide:phosphate cytidylyltransferase (EC 2.7.7.8), encoded by pnp.
- H(+) + diphosphate(3-) + UMP(2-) <=> UTP (3-) + H2O in the intracellular. Uridine triphosphate pyrophosphohydrolase (EC 3.1.3.31, 3.1.4.1, 3.6.1.19, 3.6.1.23, 3.6.1.8, 3.6.1.9), encoded by mazG or rdgB.
- H(+) + UDP + ATP <=> UTP (3-) + ADP in the intracellular. ATP:UDP phosphotransferase (EC 2.7.4.6), encoded by ndk or MetaCyc_GJEE_406_MONOMER.
- 2 H(+) + CTP(3-) + ADP + L-glutamate + phosphate <=> UTP (3-) + H2O + ATP + L-glutamine zwitterion in the intracellular. UTP:L-glutamine amido-ligase (ADP-forming) (EC 6.3.4.2), encoded by HELO_RS15075 or MetaCyc_GJEE_2822_MONOMER.
- H2O + 2 ATP + L-glutamine zwitterion + bicarbonate <=> 2 H(+) + carbamoyl phosphate(2-) + 2 ADP + L-glutamate + phosphate in the intracellular. hydrogen-carbonate:L-glutamine amido-ligase (ADP-forming, carbamate-phosphorylating) (EC 6.3.5.5), encoded by carB or carA or MetaCyc_GJEE_3230_MONOMER or MetaCyc_GJEE_3231_MONOMER.
- H(+) + N-carbamoyl-L-aspartate(2-) + phosphate <=> carbamoyl phosphate(2-) + L-aspartate(1-) in the intracellular. carbamoyl-phosphate:L-aspartate carbamoyltransferase (EC 2.1.3.2), encoded by pyrB or MetaCyc_GJEE_62_MONOMER.
- H(+) + H(+) + UDP + phosphate <=> UTP (3-) + H2O in the intracellular. UTP phosphohydrolase (EC 3.1.3.31, 3.1.3.8, 3.6.1.15, 3.6.1.28, 3.6.1.3, 3.6.1.39, 3.6.1.5, 3.6.1.6, 3.6.1.9, 3.6.3.44, 3.6.4.1, 3.6.4.12, 3.6.4.13, 3.6.4.2, 3.6.4.8, 3.6.4.9), no gene assigned.
- H2O + CTP(3-) <=> H(+) + diphosphate(3-) + CMP in the intracellular. CTP diphosphohydrolase (diphosphate-forming) (EC 3.6.1.-, 3.6.1.19, 3.6.1.8), encoded by mazG.
- H2O + UMP(2-) <=> uridine + phosphate in the intracellular. Uridine 5'-monophosphate phosphohydrolase (EC 3.1.3.1, 3.1.3.2, 3.1.3.25, 3.1.3.31, 3.1.3.5, 3.1.4.16), encoded by surE.
- H(+) + uridine + GTP <=> H(+) + GDP(2-) + UMP(2-) in the intracellular. GTP:uridine 5'-phosphotransferase (EC 2.7.1.48), no gene assigned.
- H(+) + cytidine + GTP <=> H(+) + GDP(2-) + CMP in the intracellular. GTP:cytidine 5'-phosphotransferase (EC 2.7.1.-, 2.7.1.48), no gene assigned.
- H2O + UDP-D-glucose(2-) <=> 2 H(+) + UMP(2-) + alpha-D-glucose 1-phosphate(2-) in the intracellular. UDP-glucose glucophosphohydrolase (EC 3.6.1.45, 3.6.1.8, 3.6.1.9), encoded by mazG.
- H(+) + ADP + UMP(2-) <=> uridine + ATP in the intracellular. ATP:uridine 5'-phosphotransferase (EC 2.7.1.48), no gene assigned.
- orotate + succinate(2-) <=> (S)-dihydroorotate + fumarate(2-) in the intracellular. (S)-dihydroorotate:fumarate oxidoreductase (EC 1.3.98.1), encoded by HELO_RS11315 or MetaCyc_GJEE_2104_MONOMER.
- H2O + (S)-dihydroorotate <=> H(+) + N-carbamoyl-L-aspartate(2-) in the intracellular. (S)-dihydroorotate amidohydrolase (EC 3.5.2.3), encoded by pyrC or MetaCyc_GJEE_2989_MONOMER or MetaCyc_GJEE_1384_MONOMER or MetaCyc_GJEE_1385_MONOMER.
- orotate + a quinol <=> a quinone + (S)-dihydroorotate in the intracellular. (S)-dihydroorotate:quinone oxidoreductase (EC 1.3.5.2), encoded by HELO_RS11315.
- H(+) + NADH(2-) + orotate <=> (S)-dihydroorotate + NAD(+) in the intracellular. (S)-dihydroorotate:NAD+ oxidoreductase (EC 1.3.1.14, 1.3.3.2, 1.3.99.11), encoded by HELO_RS11315.
- H2O + CMP <=> cytidine + phosphate in the intracellular. Cytidine-5'-monophosphate phosphohydrolase (EC 3.1.3.1, 3.1.3.2, 3.1.3.5), encoded by surE.
- H(+) + CMP + ADP <=> ATP + cytidine in the intracellular. ATP:cytidine 5'-phosphotransferase (EC 2.7.1.-, 2.7.1.48, 2.7.1.76), no gene assigned.
- H(+) + CDP + ATP <=> CTP(3-) + ADP in the intracellular. ATP:CDP phosphotransferase (EC 2.7.4.3, 2.7.4.6), encoded by ndk or MetaCyc_GJEE_406_MONOMER.
- H2O + CTP(3-) <=> H(+) + CDP + phosphate in the intracellular. CTP phosphohydrolase (EC 3.1.3.2, 3.1.3.8, 3.1.4.16, 3.1.4.37, 3.6.1.15, 3.6.1.28, 3.6.1.3, 3.6.1.5, 3.6.1.6, 3.6.1.9, 3.6.3.44, 3.6.4.1, 3.6.4.12, 3.6.4.13, 3.6.4.2, 3.6.4.8, 3.6.4.9), no gene assigned.
- CDP + ADP <=> ATP + CMP in the intracellular. ATP:CMP phosphotransferase (EC 2.7.4.14, 2.7.4.25, 2.7.4.3), encoded by cmk or MetaCyc_GJEE_1768_MONOMER.

Subsystem: Pyrimidine metabolism